Nucleotide Metabolism in an organism or community that the file does not name
Subsystem of SRR9220123.asm1 (Gibbons-Lab/2021_microbiome_course_data), a genome-scale metabolic model of an organism or community that the file does not name. It holds 47 reactions and 19 genes.
The model file names no subsystems; reactions are grouped by the subsystem or pathway that their identifiers have in BiGG, VMH, KEGG or MetaCyc, so a group may be only a fragment of its pathway.

reaction | equation | compartment | EC | gene rule | PMID
ADK2: Adenylate kinase (Inorganic triphosphate) | AMP + Inorganic triphosphate <-> ADP + Diphosphate | cytosol | 2.7.4.3 | k141_59_24 | -
ADK2_1: Adenylate kinase (Inorganic triphosphate) | AMP + Inorganic triphosphate <-> ADP + Diphosphate | cytosol | - | k141_59_24 | -
AIRC4: NCAIR synthetase and NCAIR mutase | 5-amino-1-(5-phospho-D-ribosyl)imidazole + ATP + Bicarbonate -> 5-amino-1-(5-phospho-D-ribosyl)imidazole-4-carboxylate + ADP + H+ + Phosphate | cytosol | - | k141_30_24 and k141_30_25 | -
ATPX5P: ATP pyridoxal 5'-phosphotransferase | ATP + Pyridoxamine -> ADP + Pyridoxamine 5'-phosphate + H+ | cytosol | - | k141_210_57 | -
CBMKr2: Carbamate kinase | ATP + CO2 + Ammonium -> ADP + Carbamoyl phosphate + 2 H+ | cytosol | - | k141_71_11 | -
ASPCT_2: Aspartate carbamoyltransferase | L-Aspartate + Carbamoyl phosphate -> N-Carbamoyl-L-aspartate + H+ + Phosphate | cytosol | - | k141_2_27 | -
CDDTPP: DTTP cytidine 5'-phosphotransferase | Cytidine + DTTP <-> CMP + DTDP + H+ | cytosol | - | k141_210_26 | -
CTPS1: CTP synthase  NH3 | ATP + Ammonium + UTP -> ADP + CTP + 2 H+ + Phosphate | cytosol | 6.3.4.2 | k141_229_72 | -
CYTDK1_1: Cytidine kinase (ATP) | ATP + Cytidine -> ADP + CMP + H+ | cytosol | - | k141_210_26 | -
CYTDK2_1: Cytidine kinase (GTP) | Cytidine + GTP -> CMP + GDP + H+ | cytosol | - | k141_210_26 | -
CYTK11_1: Cytidylate kinase (dCMP,dGTP) | Cytidine + DGTP <-> CMP + DGDP + H+ | cytosol | - | k141_210_26 | -
DACTPP: DATP cytidine 5'-phosphotransferase | Cytidine + DATP -> CMP + DADP + H+ | cytosol | - | k141_210_26 | -
DAUPP: DATP uridine 5'-phosphotransferase | DATP + Uridine -> DADP + UMP + H+ | cytosol | - | k141_210_26 | -
DCPP: DCTP cytidine 5'-phosphotransferase | Cytidine + DCTP -> CMP + DCDP + H+ | cytosol | - | k141_210_26 | -
DGUPP: DGTP uridine 5'-phosphotransferase | DGTP + Uridine -> DGDP + UMP + H+ | cytosol | - | k141_210_26 | -
DHORD6: Dihydoorotic acid dehydrogenase NAD | (S)-Dihydroorotate + Nicotinamide adenine dinucleotide -> H+ + Nicotinamide adenine dinucleotide - reduced + Orotate | cytosol | - | k141_42_128 | -
DRBK_1: Deoxyribokinase | ATP + Deoxyribose -> 2-Deoxy-D-ribose 5-phosphate + ADP + H+ | cytosol | - | k141_60_6 | -
DTUPP: DTTP uridine 5'-phosphotransferase | DTTP + Uridine -> DTDP + UMP + H+ | cytosol | - | k141_210_26 | -
DUCYTP: DUTP cytidine 5'-phosphotransferase | Cytidine + DUTP -> CMP + DUDP + H+ | cytosol | - | k141_210_26 | -
DUTPDP_1: DUTP diphosphatase | DUTP + H2O -> DUMP + Diphosphate + H+ | cytosol | - | k141_95_46 | -
NTD1_1: 5'-nucleotidase (dUMP) | DUMP + H2O -> Deoxyuridine + Phosphate | cytosol | - | k141_59_18 | -
DURIPP_1: Deoxyuridine phosphorylase | Deoxyuridine + Phosphate <-> 2-Deoxy-D-ribose 1-phosphate + Uracil | cytosol | - | k141_167_47 or k141_167_49 | -
PUNP2_1: Purine-nucleoside phosphorylase (Deoxyadenosine) | Deoxyadenosine + Phosphate <-> 2-Deoxy-D-ribose 1-phosphate + Adenine | cytosol | - | k141_167_49 | -
PUNP4_1: Purine-nucleoside phosphorylase (Deoxyguanosine) | Deoxyguanosine + Phosphate <-> 2-Deoxy-D-ribose 1-phosphate + Guanine | cytosol | - | k141_167_49 | -
PUNP6_1: Purine-nucleoside phosphorylase (Deoxyinosine) | Deoxyinosine + Phosphate <-> 2-Deoxy-D-ribose 1-phosphate + Hypoxanthine | cytosol | - | k141_167_49 | -
PUNP5_1: Purine-nucleoside phosphorylase (Inosine) | Inosine + Phosphate <-> Hypoxanthine + Alpha-D-Ribose 1-phosphate | cytosol | - | k141_167_49 | -
PUNP1_1: Purine-nucleoside phosphorylase (Adenosine) | Adenosine + Phosphate <-> Adenine + Alpha-D-Ribose 1-phosphate | cytosol | - | k141_167_49 | -
PUNP7_1: Purine-nucleoside phosphorylase (Xanthosine) | Phosphate + Xanthosine <-> Alpha-D-Ribose 1-phosphate + Xanthine | cytosol | - | k141_167_49 | -
PYNP1_1: Pyrimidine-nucleoside phosphorylase (cytosine) | Cytidine + Phosphate <-> Cytosine + Alpha-D-Ribose 1-phosphate | cytosol | - | k141_167_47 | -
DUUPP: DUTP uridine 5'-phosphotransferase | DUTP + Uridine -> DUDP + UMP + H+ | cytosol | - | k141_210_26 | -
GLUTRS_3: Glutamyl-tRNA synthetase | ATP + L-Glutamate + TRNA (Glu) -> AMP + L-Glutamyl-tRNA(Glu) + Diphosphate | cytosol | - | k141_81_4 | -
MCSNAH: 5-Methylcytosine aminohydrolase | 5-Methylcytosine + H2O + H+ -> Ammonium + Thymine | cytosol | 3.5.4.1 | k141_197_11 or k141_59_151 | -
NTPP10_1: Nucleoside triphosphate pyrophosphorylase (ditp) | DITP(4-) + H2O -> DIMP C10H12N4O7P + Diphosphate + H+ | cytosol | - | k141_71_103 | -
NTPP11_1: Nucleoside triphosphate pyrophosphorylase (xtp) | H2O + XTP -> Diphosphate + Xanthosine 5'-phosphate + H+ | cytosol | - | k141_71_103 | -
NTPP1_1: Nucleoside triphosphate pyrophosphorylase (dgtp) | DGTP + H2O -> DGMP + Diphosphate + H+ | cytosol | - | k141_71_103 | -
NTPP2_1: Nucleoside triphosphate pyrophosphorylase (gtp) | GTP + H2O -> GMP + Diphosphate + H+ | cytosol | - | k141_71_103 | -
NTPP8_1: Nucleoside triphosphate pyrophosphorylase (utp) | H2O + UTP -> Diphosphate + UMP + H+ | cytosol | - | k141_71_103 | -
NTPP9_1: Nucleoside triphosphate pyrophosphorylase (itp) | H2O + ITP -> IMP + Diphosphate + H+ | cytosol | - | k141_71_103 | -
PUNP3_1: Purine-nucleoside phosphorylase (Guanosine) | Guanosine + Phosphate -> Guanine + Alpha-D-Ribose 1-phosphate | cytosol | - | k141_167_49 | -
PYNP2r_1: Pyrimidine-nucleoside phosphorylase (uracil) | Phosphate + Uridine -> Alpha-D-Ribose 1-phosphate + Uracil | cytosol | - | k141_167_47 | -
UCPP: UTP cytidine 5'-phosphotransferase | Cytidine + UTP -> CMP + UDP + H+ | cytosol | - | k141_210_26 | -
UDCTPP: DCTP uridine 5'-phosphotransferase | DCTP + Uridine -> DCDP + UMP + H+ | cytosol | - | k141_210_26 | -
UDUPP: UTP uridine 5'-phosphotransferase | Uridine + UTP -> UDP + UMP + H+ | cytosol | - | k141_210_26 | -
URIK1_1: Uridine kinase (ATP:Uridine) | ATP + Uridine -> ADP + UMP + H+ | cytosol | - | k141_210_26 | -
URIK2_1: Uridine kinase (GTP:Uridine) | GTP + Uridine -> GDP + UMP + H+ | cytosol | - | k141_210_26 | -
URIK3_1: Uridine kinase (ITP:Uridine) | ITP + Uridine -> IDP + UMP + H+ | cytosol | - | k141_210_26 | -
UUPP: ITP cytidine 5'-phosphotransferase | Cytidine + ITP -> CMP + IDP + H+ | cytosol | - | k141_42_93 | -

Genes: k141_59_24, k141_30_24, k141_30_25, k141_2_27, k141_210_57, k141_71_11, k141_210_26, k141_229_72, k141_42_128, k141_60_6, k141_167_47, k141_167_49, k141_95_46, k141_81_4, k141_197_11, k141_59_151, k141_59_18, k141_71_103, k141_42_93